# Styrene degradation - Klebsiella pneumoniae subsp. pneumoniae 1084 (serotype K1)
KEGG pathway kpp00643
Organism: Klebsiella pneumoniae subsp. pneumoniae 1084 (serotype K1) (Prokaryotes > Bacteria > Enterobacteria > Klebsiella)
Genes are placed on KEGG's reference pathway by orthology. The organism may not use every step.
Class: Metabolism > Xenobiotics biodegradation and metabolism

## Reactions
* 4-Fumarylacetoacetate => Fumarate + Acetoacetate. Acetoacetate + Fumarate <=> 4-Fumarylacetoacetate + H2O (R01364, EC 3.7.1.2). Catalysed by fumarylacetoacetate (FAA) hydrolase: A79E_1138.
* Lactoyl-CoA => (S)-Lactate. Lactoyl-CoA + Acetate <=> (S)-Lactate + Acetyl-CoA (R05508, EC 2.8.3.1). Catalysed by propionate CoA-transferase: A79E_2526.
* Phenylacetaldehyde => Phenylacetic acid. Phenylacetaldehyde + NAD+ + H2O <=> Phenylacetic acid + NADH + H+ (R02536, EC 1.2.1.39). Catalysed by phenylacetaldehyde dehydrogenase: A79E_2776, A79E_3714.
